Atrazine degradation in Lactobacillus gasseri
Subsystem of Lactobacillus gasseri strain AL3 (Tjmoutinho/Lactobacillus), a genome-scale metabolic model of Lactobacillus gasseri. It holds 4 reactions and 3 genes.
The model file names no subsystems; reactions are grouped by the subsystem or pathway that their identifiers have in BiGG, VMH, KEGG or MetaCyc, so a group may be only a fragment of its pathway.

1. rxn04779, EC 3.5.4.-
   H2O + H+ + Cyromazine ⇌ NH3 + N-Cyclopropylammeline  (cytosol)
   Genes: 1596__SBML_DOT3SBML_DOT__peg_._1406

2. rxn04780, EC 3.5.4.-
   H2O + H+ + N-Cyclopropylammeline ⇌ NH3 + N-Cyclopropylammelide  (cytosol)
   Genes: 1596__SBML_DOT3SBML_DOT__peg_._1406

3. rxn04781, EC 3.5.4.-
   H2O + H+ + N-Cyclopropylammelide ⇌ Cyanuric acid + Cyclopropylamine  (cytosol)
   Genes: 1596__SBML_DOT3SBML_DOT__peg_._1406

4. biuret amidohydrolase, EC 3.5.1.84
   H2O + Biuret ⇌ NH3 + Allophanate  (cytosol)
   Genes: 1596__SBML_DOT3SBML_DOT__peg_._1152 or 1596__SBML_DOT3SBML_DOT__peg_._364

Genes: 1596__SBML_DOT3SBML_DOT__peg_._1406, 1596__SBML_DOT3SBML_DOT__peg_._1152, 1596__SBML_DOT3SBML_DOT__peg_._364